Ruminococcus flavefaciens_17 (ewi-byte/CowmunityModel): Sphingolipid metabolism
Organism: Ruminococcus flavefaciens 17
3 reactions and 5 genes.
The model file names no subsystems; reactions are grouped by the subsystem or pathway that their identifiers have in BiGG, VMH, KEGG or MetaCyc, so a group may be only a fragment of its pathway.

1. beta-D-Galactosyl-1,4-beta-D-glucosylceramide galactohydrolase, EC 3.2.1.23
   H2O + LacCer ⇌ beta D-Galactose + Glucocerebroside  (cytosol_0)
   Genes: fig|1030842.4.peg.907 or fig|1030842.4.peg.389

2. beta-D-Galactosyl-1,4-beta-D-glucosylceramide galactohydrolase, EC 3.2.1.23
   H2O + LacCer ⇌ Galactose + Glucocerebroside  (cytosol_0)
   Genes: fig|1030842.4.peg.907 or fig|1030842.4.peg.389

3. Acylneuraminyl hydrolase, EC 3.2.1.18
   Neu5Ac + Cerebroside ⇌ H2O + GM4  (cytosol_0)
   Genes: fig|1030842.4.peg.7 or fig|1030842.4.peg.694 or fig|1030842.4.peg.434

Genes: fig|1030842.4.peg.907, fig|1030842.4.peg.389, fig|1030842.4.peg.7, fig|1030842.4.peg.694, fig|1030842.4.peg.434